Drug metabolism in Staphylococcus aureus M0363
Subsystem of AGORA2 Staphylococcus aureus M0363, a genome-scale metabolic model of Staphylococcus aureus M0363, version 2.01. It holds 4 reactions and 3 genes.

1. 5-aminosalicylic acid acetylation (AC5ASAe)
   5-Aminosalicylic Acid (Mesalamine) [extracellular space] + Acetyl-CoA [cytosol] -> N-Acetyl-5-Aminosalicylic Acid [extracellular space] + CoA [cytosol]
   Genes: 1158525.3.2575_49.peg

2. Glycerone Phosphate Phosphohydrolase (Fostamatinib) (ALKP_R788e)
   O2 [extracellular space] + R788 (Fostamatinib) [extracellular space] -> CO2 [extracellular space] + H+ [cytosol] + phosphate [cytosol] + R406 [extracellular space]
   Genes: 1158525.3.2504.peg

3. Cytidine Deaminase (Gemcitabine) (DFDCYTDD)
   Gemcitabine + H2O + H+ -> 2,2-Difluorodeoxyuridine + Ammonium  (cytosol)
   Genes: 1158525.3.1471.peg

4. 5-aminosalicylic acid acetylation (ISNZDAe)
   Acetyl-CoA [cytosol] + Isoniazid [extracellular space] <-> N-Acetylisoniazid [extracellular space] + CoA [cytosol]
   Genes: 1158525.3.2575_49.peg

Genes: 1158525.3.2575_49.peg, 1158525.3.2504.peg, 1158525.3.1471.peg